Biosynthesis of secondary metabolites - Mycobacterium sp. JLS (part 3 of 3)
KEGG pathway mjl01110
Organism: Mycobacterium sp. JLS (Prokaryotes > Bacteria > Actinomycetota > Mycobacterium)
Genes are placed on KEGG's reference pathway by orthology. The organism may not use every step.

[Further reactions]
  D-Glyceraldehyde 3-phosphate <=> Glycerone phosphate (R01015, EC 5.3.1.1). Catalysed by triosephosphate isomerase (TIM): Mjls_2446.
  D-Glyceraldehyde 3-phosphate <=> 3-Phospho-D-glyceroyl phosphate. D-Glyceraldehyde 3-phosphate + Orthophosphate + NAD+ <=> 3-Phospho-D-glyceroyl phosphate + NADH + H+ (R01061, EC 1.2.1.12). Catalysed by glyceraldehyde 3-phosphate dehydrogenase (phosphorylating): Mjls_2444.
  D-Glyceraldehyde 3-phosphate + D-Fructose 6-phosphate <=> D-Erythrose 4-phosphate + D-Xylulose 5-phosphate. D-Fructose 6-phosphate + D-Glyceraldehyde 3-phosphate <=> D-Erythrose 4-phosphate + D-Xylulose 5-phosphate (R01067, EC 2.2.1.1). Catalysed by transketolase: Mjls_2454.
  D-Glyceraldehyde 3-phosphate + Sedoheptulose 7-phosphate <=> D-Xylulose 5-phosphate + D-Ribose 5-phosphate. Sedoheptulose 7-phosphate + D-Glyceraldehyde 3-phosphate <=> D-Ribose 5-phosphate + D-Xylulose 5-phosphate (R01641, EC 2.2.1.1). Catalysed by transketolase: Mjls_2454.
  D-Ribose 5-phosphate <=> 5-Phospho-alpha-D-ribose 1-diphosphate. ATP + D-Ribose 5-phosphate <=> AMP + 5-Phospho-alpha-D-ribose 1-diphosphate (R01049, EC 2.7.6.1). Catalysed by ribose-phosphate pyrophosphokinase: Mjls_4628.
  D-Ribose 5-phosphate <=> D-Ribulose 5-phosphate (R01056, EC 5.3.1.6). Catalysed by ribose 5-phosphate isomerase B: Mjls_2600, Mjls_3604.
  D-Glyceraldehyde 3-phosphate + Sedoheptulose 7-phosphate <=> D-Erythrose 4-phosphate + D-Fructose 6-phosphate. Sedoheptulose 7-phosphate + D-Glyceraldehyde 3-phosphate <=> D-Erythrose 4-phosphate + D-Fructose 6-phosphate (R08575, EC 2.2.1.2). Catalysed by transaldolase: Mjls_2453.
  D-Fructose 6-phosphate <=> D-Fructose 1,6-bisphosphate. D-Fructose 1,6-bisphosphate + H2O <=> D-Fructose 6-phosphate + Orthophosphate (R00762, EC 3.1.3.11). Catalysed by fructose-1,6-bisphosphatase II: Mjls_4352.
  D-Fructose 6-phosphate <=> D-Fructose 1,6-bisphosphate. Diphosphate + D-Fructose 6-phosphate <=> Orthophosphate + D-Fructose 1,6-bisphosphate (R00764, EC 2.7.1.90). Catalysed by ATP-dependent phosphofructokinase / diphosphate-dependent phosphofructokinase: Mjls_1872.
  2-Oxoadipate <=> Glutaryl-CoA. 2-Oxoadipate + CoA + NAD+ <=> Glutaryl-CoA + CO2 + NADH + H+ (R01933, EC 1.2.1.-). Catalysed by dihydrolipoyl dehydrogenase: Mjls_0624.
  Glutaryl-CoA <=> Crotonoyl-CoA. Glutaryl-CoA + Electron-transferring flavoprotein <=> Crotonoyl-CoA + Reduced electron-transferring flavoprotein + CO2 (R02488, EC 1.3.8.6). Catalysed by glutaryl-CoA dehydrogenase: Mjls_4378.
  Indole <=> L-Tryptophan. L-Serine + Indole <=> L-Tryptophan + H2O (R00674, EC 4.2.1.20). Catalysed by tryptophan synthase alpha chain: Mjls_3065; tryptophan synthase beta chain: Mjls_3066; tryptophan synthase beta chain: Mjls_2628.
  Urea <=> Urea-1-carboxylate. ATP + Urea + HCO3- <=> ADP + Orthophosphate + Urea-1-carboxylate (R00774, EC 6.3.4.6). Catalysed by urea/guanidine carboxylase: Mjls_1821.
  Urea-1-carboxylate <=> CO2. Urea-1-carboxylate + H2O <=> 2 CO2 + 2 Ammonia (R00005, EC 3.5.1.54). Catalysed by allophanate hydrolase: Mjls_1822.
  L-Arginine <=> L-Citrulline. L-Arginine + H2O <=> L-Citrulline + Ammonia (R00552, EC 3.5.3.6). Catalysed by arginine deiminase: Mjls_4655.
  Agmatine <=> Putrescine. Agmatine + H2O <=> Putrescine + Urea (R01157, EC 3.5.3.11). Catalysed by agmatinase: Mjls_1806.
  Propanoyl-CoA <=> (S)-Methylmalonyl-CoA. ATP + Propanoyl-CoA + HCO3- <=> ADP + Orthophosphate + (S)-Methylmalonyl-CoA (R01859, EC 6.4.1.3). Catalysed by acetyl-CoA/propionyl-CoA/long-chain acyl-CoA carboxylase, biotin carboxylase, biotin carboxyl carrier protein: Mjls_1325; acetyl-CoA/propionyl-CoA carboxylase carboxyl transferase subunit: Mjls_3379; propionyl-CoA/long-chain acyl-CoA carboxylase carboxyl transferase subunit: Mjls_1330; acyl-CoA carboxylase epsilon subunit: Mjls_1329.
  Prephenate <=> 3-(4-Hydroxyphenyl)pyruvate. Prephenate + NAD+ <=> 3-(4-Hydroxyphenyl)pyruvate + CO2 + NADH + H+ (R01728, EC 1.3.1.12). Catalysed by prephenate dehydrogenase: Mjls_5343.
  Isocitrate <=> Oxalosuccinate. Isocitrate + NADP+ <=> Oxalosuccinate + NADPH + H+ (R01899, EC 1.1.1.42). Catalysed by isocitrate dehydrogenase: Mjls_1236.
  Oxalosuccinate <=> 2-Oxoglutarate. Oxalosuccinate <=> 2-Oxoglutarate + CO2 (R00268, EC 1.1.1.42). Catalysed by isocitrate dehydrogenase: Mjls_1236.
  (S)-Malate <=> Oxaloacetate. (S)-Malate + Quinone <=> Oxaloacetate + Hydroquinone (R00361, EC 1.1.5.4). Catalysed by malate dehydrogenase (quinone): Mjls_2052.
  (S)-Malate <=> Fumarate. (S)-Malate <=> Fumarate + H2O (R01082, EC 4.2.1.2). Catalysed by fumarate hydratase, class II: Mjls_4353.
  D-Glucose 1-phosphate <=> alpha-D-Glucose 6-phosphate (R00959, EC 5.4.2.2). Catalysed by phosphoglucomutase: Mjls_1707.
  alpha-D-Glucose 6-phosphate <=> beta-D-Glucose 6-phosphate (R02739, EC 5.3.1.9). Catalysed by glucose-6-phosphate isomerase: Mjls_4714.
  beta-D-Glucose 6-phosphate <=> D-Glucono-1,5-lactone 6-phosphate. beta-D-Glucose 6-phosphate + NADP+ <=> D-Glucono-1,5-lactone 6-phosphate + NADPH + H+ (R02736, EC 1.1.1.363, 1.1.1.49). Catalysed by glucose-6-phosphate 1-dehydrogenase: Mjls_0446, Mjls_2452, Mjls_5357.
  D-Glucono-1,5-lactone 6-phosphate <=> 6-Phospho-D-gluconate. D-Glucono-1,5-lactone 6-phosphate + H2O <=> 6-Phospho-D-gluconate (R02035, EC 3.1.1.31). Catalysed by 6-phosphogluconolactonase: Mjls_2450.
  6-Phospho-D-gluconate <=> D-Ribulose 5-phosphate. 6-Phospho-D-gluconate + NADP+ <=> D-Ribulose 5-phosphate + CO2 + NADPH + H+ (R01528, EC 1.1.1.44). Catalysed by 6-phosphogluconate dehydrogenase: Mjls_0003, Mjls_2839.
  6-Phospho-D-gluconate <=> D-Ribulose 5-phosphate. 6-Phospho-D-gluconate + NAD+ <=> D-Ribulose 5-phosphate + CO2 + NADH + H+ (R10221, EC 1.1.1.343). Catalysed by 6-phosphogluconate dehydrogenase: Mjls_0003, Mjls_2839.
  beta-D-Glucose 6-phosphate <=> D-Glucono-1,5-lactone 6-phosphate. beta-D-Glucose 6-phosphate + NAD+ <=> D-Glucono-1,5-lactone 6-phosphate + NADH + H+ (R10907, EC 1.1.1.363). Catalysed by glucose-6-phosphate 1-dehydrogenase: Mjls_0446, Mjls_2452, Mjls_5357.
  alpha-D-Glucose 6-phosphate <=> beta-D-Fructose 6-phosphate (R02740, EC 5.3.1.9). Catalysed by glucose-6-phosphate isomerase: Mjls_4714.
  alpha-D-Glucose 6-phosphate <=> D-Fructose 6-phosphate (R13199, EC 5.3.1.9). Catalysed by glucose-6-phosphate isomerase: Mjls_4714.
  D-Glucose 1-phosphate <=> D-Glucose 6-phosphate (R08639, EC 5.4.2.2). Catalysed by phosphoglucomutase: Mjls_1707.
  D-Glucose 6-phosphate <=> D-Glucose. ATP + D-Glucose <=> ADP + D-Glucose 6-phosphate (R00299, EC 2.7.1.2). Catalysed by glucokinase: Mjls_0993.
  D-Gluconic acid <=> 6-Phospho-D-gluconate. ATP + D-Gluconic acid <=> ADP + 6-Phospho-D-gluconate (R01737, EC 2.7.1.12). Catalysed by gluconokinase: Mjls_5707.
  D-Glucose 6-phosphate <=> D-Fructose 6-phosphate (R00771, EC 5.3.1.9). Catalysed by glucose-6-phosphate isomerase: Mjls_4714.
  D-Glucose 6-phosphate <=> 1D-myo-Inositol 3-phosphate (R07324, EC 5.5.1.4). Catalysed by myo-inositol-1-phosphate synthase: Mjls_5752.
  1D-myo-Inositol 3-phosphate <=> myo-Inositol. 1D-myo-Inositol 3-phosphate + H2O <=> myo-Inositol + Orthophosphate (R01187, EC 3.1.3.25). Catalysed by myo-inositol-1(or 4)-monophosphatase: Mjls_2176, Mjls_2463, Mjls_3074.
  myo-Inositol <=> 2,4,6/3,5-Pentahydroxycyclohexanone. myo-Inositol + NAD+ <=> 2,4,6/3,5-Pentahydroxycyclohexanone + NADH + H+ (R01183, EC 1.1.1.18). Catalysed by myo-inositol 2-dehydrogenase / D-chiro-inositol 1-dehydrogenase: Mjls_3919.
  Starch <=> D-Glucose 1-phosphate. Starch + Orthophosphate <=> Amylose + D-Glucose 1-phosphate (R02111, EC 2.4.1.1). Catalysed by glycogen phosphorylase: Mjls_3845; 4-alpha-glucanotransferase: Mjls_2899.
  Starch <=> Maltose + Dextrin. Starch <=> Dextrin + Maltose (R02112, EC 3.2.1.1, 3.2.1.133). Catalysed by cyclomaltodextrinase / maltogenic alpha-amylase / neopullulanase: Mjls_2798; maltose alpha-D-glucosyltransferase / alpha-amylase: Mjls_5501.
  Maltodextrin <=> Maltose. Maltodextrin + H2O <=> Maltose (R11262, EC 3.2.1.1, 3.2.1.133). Catalysed by cyclomaltodextrinase / maltogenic alpha-amylase / neopullulanase: Mjls_2798; maltose alpha-D-glucosyltransferase / alpha-amylase: Mjls_5501.
  alpha,alpha-Trehalose <=> D-Glucose. alpha,alpha-Trehalose + H2O <=> 2 D-Glucose (R00010, EC 3.2.1.28). Catalysed by alpha,alpha-trehalase: Mjls_3418; alpha,alpha-trehalase: Mjls_3497.
  L-Homoserine <=> O-Succinyl-L-homoserine. Succinyl-CoA + L-Homoserine <=> CoA + O-Succinyl-L-homoserine (R01777, EC 2.3.1.46). Catalysed by homoserine O-acetyltransferase/O-succinyltransferase: Mjls_0026, Mjls_1234, Mjls_5724.
  O-Succinyl-L-homoserine <=> Succinate + L-Cystathionine. O-Succinyl-L-homoserine + L-Cysteine <=> L-Cystathionine + Succinate (R03260, EC 2.5.1.48). Catalysed by cystathionine gamma-synthase: Mjls_4377.
  Succinate <=> Succinyl-CoA. ATP + Succinate + CoA <=> ADP + Orthophosphate + Succinyl-CoA (R00405, EC 6.2.1.5). Catalysed by succinyl-CoA synthetase alpha subunit: Mjls_4706; succinyl-CoA synthetase beta subunit: Mjls_4707.
  Succinate <=> Fumarate. Quinone + Succinate <=> Hydroquinone + Fumarate (R02164, EC 1.3.5.1). Catalysed by succinate dehydrogenase flavoprotein subunit: Mjls_0243, Mjls_1254, Mjls_1608, Mjls_2241; succinate dehydrogenase iron-sulfur subunit: Mjls_0242, Mjls_1253; succinate dehydrogenase cytochrome b subunit: Mjls_1256; succinate dehydrogenase membrane anchor subunit: Mjls_1255.
  L-Threonine <=> Glycine. L-Threonine <=> Glycine + Acetaldehyde (R00751, EC 4.1.2.48). Catalysed by threonine aldolase: Mjls_5642.
  L-Threonine <=> 2-Oxobutanoate. L-Threonine <=> 2-Oxobutanoate + Ammonia (R00996, EC 4.3.1.19). Catalysed by threonine dehydratase: Mjls_3103.
  gamma-Carotene <=> Chlorobactene. gamma-Carotene + 2 Acceptor <=> Chlorobactene + 2 Reduced acceptor (R07541, EC 1.3.99.39). Catalysed by carotenoid phi-ring synthase / carotenoid chi-ring synthase: Mjls_5459.
  beta-Citronellol <=> (R)-(+)-Citronellal. beta-Citronellol + NAD+ <=> (R)-(+)-Citronellal + NADH + H+ (R10125, EC 1.1.1.-). Catalysed by citronellol/citronellal dehydrogenase: Mjls_1399, Mjls_1882, Mjls_3802, Mjls_3813, Mjls_4014, Mjls_4153.
  Penicillin <=> Penicilloic acid. Penicillin + H2O <=> Penicilloic acid (R06363, EC 3.5.2.6). Catalysed by beta-lactamase class A: Mjls_2085.
  Fe-coproporphyrin III <=> Coproporphyrin III. Fe-coproporphyrin III + 2 H+ <=> Coproporphyrin III + Fe2+ (R11329, EC 4.99.1.9). Catalysed by protoporphyrin/coproporphyrin ferrochelatase: Mjls_2495.
  Aminofructose 6-phosphate <=> Iminoerythrose 4-phosphate. Aminofructose 6-phosphate + D-Ribose 5-phosphate <=> Iminoerythrose 4-phosphate + Sedoheptulose 7-phosphate (R06590, EC 2.2.1.1). Catalysed by transketolase: Mjls_2454.
  Cadaverine <=> 5-Aminopentanal. Cadaverine + H2O + Oxygen <=> 5-Aminopentanal + Ammonia + Hydrogen peroxide (R06740, EC 1.4.3.21). Catalysed by primary-amine oxidase: Mjls_1981.
  AMP <=> ADP. ATP + AMP <=> 2 ADP (R00127, EC 2.7.4.3). Catalysed by adenylate kinase: Mjls_1075.
  IMP <=> 1-(5'-Phosphoribosyl)-5-formamido-4-imidazolecarboxamide. IMP + H2O <=> 1-(5'-Phosphoribosyl)-5-formamido-4-imidazolecarboxamide (R01127, EC 3.5.4.10). Catalysed by phosphoribosylaminoimidazolecarboxamide formyltransferase / IMP cyclohydrolase: Mjls_4699.
  IMP <=> Xanthosine 5'-phosphate. IMP + NAD+ + H2O <=> Xanthosine 5'-phosphate + NADH + H+ (R01130, EC 1.1.1.205). Catalysed by IMP dehydrogenase: Mjls_1194, Mjls_1195.
  Xanthosine 5'-phosphate <=> Xanthine. Xanthosine 5'-phosphate + Diphosphate <=> Xanthine + 5-Phospho-alpha-D-ribose 1-diphosphate (R02142, EC 2.4.2.8). Catalysed by hypoxanthine phosphoribosyltransferase: Mjls_5161.
  Xanthosine 5'-phosphate <=> Xanthosine. Xanthosine 5'-phosphate + H2O <=> Xanthosine + Orthophosphate (R02719, EC 3.1.3.5). Catalysed by 5'-nucleotidase: Mjls_1955.
  Xanthosine <=> Xanthine. Xanthosine + H2O <=> Xanthine + D-Ribose (R02143, EC 3.2.2.1). Catalysed by purine nucleosidase: Mjls_1205.
  Xanthosine <=> Xanthine. Xanthosine + Orthophosphate <=> Xanthine + alpha-D-Ribose 1-phosphate (R02297, EC 2.4.2.1). Catalysed by purine-nucleoside phosphorylase: Mjls_1271.
  L-Asparagine <=> L-Aspartate. L-Asparagine + H2O <=> L-Aspartate + Ammonia (R00485, EC 3.5.1.1). Catalysed by L-asparaginase: Mjls_3114.
  Sulfate <=> Adenylyl sulfate. ATP + Sulfate <=> Diphosphate + Adenylyl sulfate (R00529, EC 2.7.7.4). Catalysed by bifunctional enzyme CysN/CysC: Mjls_0375, Mjls_3933; sulfate adenylyltransferase subunit 2: Mjls_0376, Mjls_3934.
  L-Asparagine <=> L-Aspartate. ATP + L-Aspartate + L-Glutamine + H2O <=> AMP + Diphosphate + L-Asparagine + L-Glutamate (R00578, EC 6.3.5.4). Catalysed by asparagine synthase (glutamine-hydrolysing): Mjls_2038, Mjls_3310.
  (S)-Lactate <=> Pyruvate. (S)-Lactate + NAD+ <=> Pyruvate + NADH + H+ (R00703, EC 1.1.1.27). Catalysed by L-lactate dehydrogenase: Mjls_0370.
  Ethanol <=> Acetaldehyde. Ethanol + NADP+ <=> Acetaldehyde + NADPH + H+ (R00746, EC 1.1.1.2). Catalysed by alcohol dehydrogenase (NADP+): Mjls_1817.
  Ethanol <=> Acetaldehyde. Ethanol + NAD+ <=> Acetaldehyde + NADH + H+ (R00754, EC 1.1.1.1). Catalysed by alcohol dehydrogenase: Mjls_3236; S-(hydroxymethyl)glutathione dehydrogenase / alcohol dehydrogenase: Mjls_0127, Mjls_4968; acetaldehyde dehydrogenase / alcohol dehydrogenase: Mjls_0186; alcohol dehydrogenase, propanol-preferring: Mjls_1124, Mjls_3416.
  5-Phosphoribosylamine <=> 5-Phospho-alpha-D-ribose 1-diphosphate. 5-Phosphoribosylamine + Diphosphate + L-Glutamate <=> L-Glutamine + 5-Phospho-alpha-D-ribose 1-diphosphate + H2O (R01072, EC 2.4.2.14). Catalysed by amidophosphoribosyltransferase: Mjls_4924.
  L-Leucine <=> 4-Methyl-2-oxopentanoate. L-Leucine + 2-Oxoglutarate <=> 4-Methyl-2-oxopentanoate + L-Glutamate (R01090, EC 2.6.1.42). Catalysed by branched-chain amino acid aminotransferase: Mjls_3319.
  Butanoyl-CoA <=> Crotonoyl-CoA. Butanoyl-CoA + FAD <=> FADH2 + Crotonoyl-CoA (R01175, EC 1.3.3.6, 1.3.8.7). Catalysed by acyl-CoA oxidase: Mjls_3446; acyl-CoA dehydrogenase: Mjls_0088, Mjls_0202, Mjls_1503, Mjls_1556, Mjls_1573, Mjls_1880, Mjls_2557, Mjls_3193, Mjls_3747, Mjls_3752, Mjls_3756, Mjls_4077, Mjls_4155, Mjls_4685, Mjls_5486.
  alpha-D-Glucose <=> beta-D-Glucose (R01602, EC 5.1.3.3). Catalysed by aldose 1-epimerase: Mjls_0456.
  beta-D-Glucose <=> beta-D-Glucose 6-phosphate. ATP + beta-D-Glucose <=> ADP + beta-D-Glucose 6-phosphate (R01600, EC 2.7.1.2). Catalysed by glucokinase: Mjls_0993.
  beta-D-Glucose <=> beta-D-Glucose 6-phosphate. Polyphosphate + beta-D-Glucose <=> Polyphosphate + beta-D-Glucose 6-phosphate (R02187, EC 2.7.1.63). Catalysed by polyphosphate glucokinase: Mjls_2175.
  Apo-[acyl-carrier protein] <=> Acyl-carrier protein. CoA + Apo-[acyl-carrier protein] <=> Adenosine 3',5'-bisphosphate + Acyl-carrier protein (R01625, EC 2.7.8.7). Catalysed by holo-[acyl-carrier protein] synthase: Mjls_3660; enterobactin synthetase component D / holo-[acyl-carrier protein] synthase: Mjls_2077.
  alpha-D-Glucose <=> alpha-D-Glucose 6-phosphate. ATP + alpha-D-Glucose <=> ADP + alpha-D-Glucose 6-phosphate (R01786, EC 2.7.1.2). Catalysed by glucokinase: Mjls_0993.
  (S)-3-Hydroxybutanoyl-CoA <=> Acetoacetyl-CoA. (S)-3-Hydroxybutanoyl-CoA + NAD+ <=> Acetoacetyl-CoA + NADH + H+ (R01975, EC 1.1.1.35). Catalysed by 3-hydroxyacyl-CoA dehydrogenase / enoyl-CoA hydratase / 3-hydroxybutyryl-CoA epimerase: Mjls_4875.
  alpha-D-Glucose <=> alpha-D-Glucose 6-phosphate. Polyphosphate + alpha-D-Glucose <=> Polyphosphate + alpha-D-Glucose 6-phosphate (R02189, EC 2.7.1.63). Catalysed by polyphosphate glucokinase: Mjls_2175.
  N-Acetylornithine <=> N-Acetyl-L-glutamate 5-semialdehyde. N-Acetylornithine + 2-Oxoglutarate <=> N-Acetyl-L-glutamate 5-semialdehyde + L-Glutamate (R02283, EC 2.6.1.11). Catalysed by acetylornithine/N-succinyldiaminopimelate aminotransferase: Mjls_2984.
  Long-chain alcohol <=> Wax ester. Long-chain acyl-CoA + Long-chain alcohol <=> CoA + Wax ester (R13459, EC 2.3.1.75). Catalysed by wax synthase / diacylglycerol O-acyltransferase: Mjls_0192, Mjls_0864, Mjls_1389, Mjls_2017, Mjls_2583, Mjls_3342, Mjls_3419, Mjls_3420, Mjls_3546, Mjls_3625, Mjls_3769, Mjls_4125, Mjls_4637, Mjls_4887, Mjls_5461.
  (R,R)-Butane-2,3-diol <=> (R)-Acetoin. (R,R)-Butane-2,3-diol + NAD+ <=> (R)-Acetoin + NADH + H+ (R02946, EC 1.1.1.4). Catalysed by (R,R)-butanediol dehydrogenase / meso-butanediol dehydrogenase / diacetyl reductase: Mjls_1619, Mjls_1641, Mjls_2235; meso-butanediol dehydrogenase / (S,S)-butanediol dehydrogenase / diacetyl reductase: Mjls_0618, Mjls_2460.
  (S)-3-Hydroxybutanoyl-CoA <=> Crotonoyl-CoA. (S)-3-Hydroxybutanoyl-CoA <=> Crotonoyl-CoA + H2O (R03026, EC 4.2.1.17). Catalysed by enoyl-CoA hydratase: Mjls_1839, Mjls_2482, Mjls_3628, Mjls_4387; 3-hydroxyacyl-CoA dehydrogenase / enoyl-CoA hydratase / 3-hydroxybutyryl-CoA epimerase: Mjls_4875.
  (S)-2-Methylbutanoyl-CoA <=> 2-Methylbut-2-enoyl-CoA. (S)-2-Methylbutanoyl-CoA + Acceptor <=> 2-Methylbut-2-enoyl-CoA + Reduced acceptor (R03172, EC 1.3.8.5, 1.3.8.7). Catalysed by acyl-CoA dehydrogenase: Mjls_0088, Mjls_0202, Mjls_1503, Mjls_1556, Mjls_1573, Mjls_1880, Mjls_2557, Mjls_3193, Mjls_3747, Mjls_3752, Mjls_3756, Mjls_4077, Mjls_4155, Mjls_4685, Mjls_5486; short-chain 2-methylacyl-CoA dehydrogenase: Mjls_3634.
  Links (S)-2-Methylbutanoyl-CoA and CoA. (S)-2-Methylbutanoyl-CoA + Enzyme N6-(dihydrolipoyl)lysine <=> CoA + [Dihydrolipoyllysine-residue (2-methylpropanoyl)transferase] S-(2-methylbutanoyl)dihydrolipoyllysine (R03174, EC 2.3.1.168). Catalysed by 2-oxoisovalerate dehydrogenase E2 component (dihydrolipoyl transacylase): Mjls_3629.
  (S,S)-Butane-2,3-diol <=> (S)-Acetoin. (S,S)-Butane-2,3-diol + NAD+ <=> (S)-Acetoin + NADH + H+ (R03707, EC 1.1.1.76). Catalysed by meso-butanediol dehydrogenase / (S,S)-butanediol dehydrogenase / diacetyl reductase: Mjls_0618, Mjls_2460; meso-butanediol dehydrogenase / (S,S)-butanediol dehydrogenase / diacetyl reductase: Mjls_3405.
  5-Phosphoribosylamine <=> 5'-Phosphoribosylglycinamide. ATP + 5-Phosphoribosylamine + Glycine <=> ADP + Orthophosphate + 5'-Phosphoribosylglycinamide (R04144, EC 6.3.4.13). Catalysed by phosphoribosylamine---glycine ligase: Mjls_4954.
  5'-Phosphoribosylglycinamide <=> 5'-Phosphoribosyl-N-formylglycinamide. 10-Formyltetrahydrofolate + 5'-Phosphoribosylglycinamide <=> Tetrahydrofolate + 5'-Phosphoribosyl-N-formylglycinamide (R04325, EC 2.1.2.2). Catalysed by phosphoribosylglycinamide formyltransferase 1: Mjls_4700.
  5'-Phosphoribosyl-N-formylglycinamide <=> 2-(Formamido)-N1-(5'-phosphoribosyl)acetamidine. ATP + 5'-Phosphoribosyl-N-formylglycinamide + L-Glutamine + H2O <=> ADP + Orthophosphate + 2-(Formamido)-N1-(5'-phosphoribosyl)acetamidine + L-Glutamate (R04463, EC 6.3.5.3). Catalysed by phosphoribosylformylglycinamidine synthase subunit PurS: Mjls_4936; phosphoribosylformylglycinamidine synthase subunit PurQ / glutaminase: Mjls_4935; phosphoribosylformylglycinamidine synthase subunit PurL: Mjls_4929.
  2-(Formamido)-N1-(5'-phosphoribosyl)acetamidine <=> Aminoimidazole ribotide. ATP + 2-(Formamido)-N1-(5'-phosphoribosyl)acetamidine <=> ADP + Orthophosphate + Aminoimidazole ribotide (R04208, EC 6.3.3.1). Catalysed by phosphoribosylformylglycinamidine cyclo-ligase: Mjls_4921.
  Aminoimidazole ribotide <=> 5-Carboxyamino-1-(5-phospho-D-ribosyl)imidazole. ATP + Aminoimidazole ribotide + HCO3- <=> ADP + Orthophosphate + 5-Carboxyamino-1-(5-phospho-D-ribosyl)imidazole (R07404, EC 6.3.4.18). Catalysed by 5-(carboxyamino)imidazole ribonucleotide synthase: Mjls_1334.
  5-Carboxyamino-1-(5-phospho-D-ribosyl)imidazole <=> 1-(5-Phospho-D-ribosyl)-5-amino-4-imidazolecarboxylate (R07405, EC 5.4.99.18). Catalysed by 5-(carboxyamino)imidazole ribonucleotide mutase: Mjls_1335.
  1-(5-Phospho-D-ribosyl)-5-amino-4-imidazolecarboxylate <=> 1-(5'-Phosphoribosyl)-5-amino-4-(N-succinocarboxamide)-imidazole. ATP + 1-(5-Phospho-D-ribosyl)-5-amino-4-imidazolecarboxylate + L-Aspartate <=> ADP + Orthophosphate + 1-(5'-Phosphoribosyl)-5-amino-4-(N-succinocarboxamide)-imidazole (R04591, EC 6.3.2.6). Catalysed by phosphoribosylaminoimidazole-succinocarboxamide synthase: Mjls_4943.
  1-(5'-Phosphoribosyl)-5-amino-4-(N-succinocarboxamide)-imidazole <=> 1-(5'-Phosphoribosyl)-5-amino-4-imidazolecarboxamide. 1-(5'-Phosphoribosyl)-5-amino-4-(N-succinocarboxamide)-imidazole <=> Fumarate + 1-(5'-Phosphoribosyl)-5-amino-4-imidazolecarboxamide (R04559, EC 4.3.2.2). Catalysed by adenylosuccinate lyase: Mjls_4949.
  1-(5'-Phosphoribosyl)-5-amino-4-imidazolecarboxamide <=> 1-(5'-Phosphoribosyl)-5-formamido-4-imidazolecarboxamide. 10-Formyltetrahydrofolate + 1-(5'-Phosphoribosyl)-5-amino-4-imidazolecarboxamide <=> Tetrahydrofolate + 1-(5'-Phosphoribosyl)-5-formamido-4-imidazolecarboxamide (R04560, EC 2.1.2.3). Catalysed by phosphoribosylaminoimidazolecarboxamide formyltransferase / IMP cyclohydrolase: Mjls_4699.
  5'-Phosphoribosylglycinamide <=> 5'-Phosphoribosyl-N-formylglycinamide. Formate + ATP + 5'-Phosphoribosylglycinamide <=> ADP + Orthophosphate + 5'-Phosphoribosyl-N-formylglycinamide (R06974, EC 6.3.1.21). Catalysed by phosphoribosylglycinamide formyltransferase 2: Mjls_0513.
  (2S,3S)-3-Hydroxy-2-methylbutanoyl-CoA <=> 2-Methylacetoacetyl-CoA. (2S,3S)-3-Hydroxy-2-methylbutanoyl-CoA + NAD+ <=> 2-Methylacetoacetyl-CoA + NADH + H+ (R04203, EC 1.1.1.35). Catalysed by 3-hydroxyacyl-CoA dehydrogenase / enoyl-CoA hydratase / 3-hydroxybutyryl-CoA epimerase: Mjls_4875.
  (2S,3S)-3-Hydroxy-2-methylbutanoyl-CoA <=> 2-Methylbut-2-enoyl-CoA. (2S,3S)-3-Hydroxy-2-methylbutanoyl-CoA <=> 2-Methylbut-2-enoyl-CoA + H2O (R04204, EC 4.2.1.17). Catalysed by enoyl-CoA hydratase: Mjls_1839, Mjls_2482, Mjls_3628, Mjls_4387; 3-hydroxyacyl-CoA dehydrogenase / enoyl-CoA hydratase / 3-hydroxybutyryl-CoA epimerase: Mjls_4875.
  2-Octaprenyl-6-methoxy-1,4-benzoquinone <=> 2-Octaprenyl-3-methyl-6-methoxy-1,4-benzoquinone. 2-Octaprenyl-6-methoxy-1,4-benzoquinone + S-Adenosyl-L-methionine <=> 2-Octaprenyl-3-methyl-6-methoxy-1,4-benzoquinone + S-Adenosyl-L-homocysteine (R04990). Catalysed by demethylmenaquinone methyltransferase / 2-methoxy-6-polyprenyl-1,4-benzoquinol methylase: Mjls_0757.
  1,7-Dimethylxanthine <=> 5-Acetylamino-6-formylamino-3-methyluracil (R07940, EC 2.3.1.5). Catalysed by arylamine N-acetyltransferase: Mjls_0201.
  dTDP-6-deoxy-beta-L-talose <=> dTDP-L-rhamnose (R10279, EC 5.1.3.25). Catalysed by dTDP-L-rhamnose 4-epimerase: Mjls_0698.
  meso-2,3-Butanediol <=> (S)-Acetoin. meso-2,3-Butanediol + NAD+ <=> (S)-Acetoin + NADH + H+ (R10504, EC 1.1.1.-). Catalysed by (R,R)-butanediol dehydrogenase / meso-butanediol dehydrogenase / diacetyl reductase: Mjls_1619, Mjls_1641, Mjls_2235.
  meso-2,3-Butanediol <=> (R)-Acetoin. meso-2,3-Butanediol + NAD+ <=> (R)-Acetoin + NADH + H+ (R10505, EC 1.1.1.-). Catalysed by meso-butanediol dehydrogenase / (S,S)-butanediol dehydrogenase / diacetyl reductase: Mjls_0618, Mjls_2460; meso-butanediol dehydrogenase / (S,S)-butanediol dehydrogenase / diacetyl reductase: Mjls_3405.
  Very-long-chain acyl-CoA <=> Very-long-chain alpha-carboxyacyl-CoA. ATP + Very-long-chain acyl-CoA + HCO3- <=> ADP + Orthophosphate + Very-long-chain alpha-carboxyacyl-CoA (R13256, EC 6.4.1.-). Catalysed by acetyl-CoA/propionyl-CoA/long-chain acyl-CoA carboxylase, biotin carboxylase, biotin carboxyl carrier protein: Mjls_1325; long-chain acyl-CoA carboxylase carboxyl transferase subunit: Mjls_5390; propionyl-CoA/long-chain acyl-CoA carboxylase carboxyl transferase subunit: Mjls_1330; acyl-CoA carboxylase epsilon subunit: Mjls_1329.
  Bilirubin <=> Biliverdin. Bilirubin + Oxidised coenzyme F420-(gamma-Glu)n <=> Biliverdin + Reduced coenzyme F420-(gamma-Glu)n (R12481, EC 1.3.98.-). Catalysed by F420H(2)-dependent biliverdin reductase: Mjls_2518.
  Links Long-chain (3R)-3-hydroxyacyl-[acyl-carrier protein] and Long-chain trans-2-enoyl-[acyl-carrier protein]. Long-chain (3R)-3-hydroxyacyl-[acyl-carrier protein] <=> Long-chain trans-2-enoyl-[acyl-carrier protein] + H2O (R13260, EC 4.2.1.-). Catalysed by meromycolic acid (3R)-3-hydroxyacyl-[acyl-carrier protein] dehydratase HadA: Mjls_0946; meromycolic acid (3R)-3-hydroxyacyl-[acyl-carrier protein] dehydratase HadB: Mjls_0947; meromycolic acid (3R)-3-hydroxyacyl-[acyl-carrier protein] dehydratase HadAB: Mjls_5703.
  Links Very-long-chain (3R)-3-hydroxyacyl-[acyl-carrier protein] and Very-long-chain 3-oxoacyl-[acyl-carrier protein]. Very-long-chain (3R)-3-hydroxyacyl-[acyl-carrier protein] + NADP+ <=> Very-long-chain 3-oxoacyl-[acyl-carrier protein] + NADPH + H+ (R13263, EC 1.1.1.-). Catalysed by meromycolic acid 3-oxoacyl-[acyl-carrier protein] reductase: Mjls_2493.
  Links Very-long-chain (3R)-3-hydroxyacyl-[acyl-carrier protein] and Very-long-chain trans-2-enoyl-[acyl-carrier protein]. Very-long-chain (3R)-3-hydroxyacyl-[acyl-carrier protein] <=> Very-long-chain trans-2-enoyl-[acyl-carrier protein] + H2O (R13264, EC 4.2.1.-). Catalysed by meromycolic acid (3R)-3-hydroxyacyl-[acyl-carrier protein] dehydratase HadA: Mjls_0946; meromycolic acid (3R)-3-hydroxyacyl-[acyl-carrier protein] dehydratase HadB: Mjls_0947; meromycolic acid (3R)-3-hydroxyacyl-[acyl-carrier protein] dehydratase HadAB: Mjls_5703.
  Links Very-long-chain acyl-[acyl-carrier protein] and Very-long-chain trans-2-enoyl-[acyl-carrier protein]. Very-long-chain acyl-[acyl-carrier protein] + NAD+ <=> Very-long-chain trans-2-enoyl-[acyl-carrier protein] + NADH + H+ (R13265, EC 1.3.1.118). Catalysed by meromycolic acid enoyl-[acyl-carrier protein] reductase: Mjls_2494.
  Meromycolic acid <=> Meromycoloyl-[acp Pks13]. ATP + Meromycolic acid + Acyl-carrier protein <=> AMP + Diphosphate + Meromycoloyl-[acp Pks13] (R13274, EC 6.2.1.-). Catalysed by fatty acyl-AMP ligase FadD32: Mjls_5392.
  Trehalose mycolic-beta-ketoester <=> Trehalose monomycolate. Trehalose monomycolate + NADP+ <=> Trehalose mycolic-beta-ketoester + NADPH + H+ (R13276). Catalysed by mycolic acid reductase: Mjls_3643.
  Trehalose monomycolate <=> Trehalose dimycolate + alpha,alpha-Trehalose. 2 Trehalose monomycolate <=> alpha,alpha-Trehalose + Trehalose dimycolate (R13277, EC 2.3.1.122). Catalysed by diacylglycerol O-acyltransferase / trehalose O-mycolyltransferase / mycolyltransferase Ag85: Mjls_1566, Mjls_1816, Mjls_2800, Mjls_4404, Mjls_4511, Mjls_5396.
  Trehalose dimycolate <=> Mycolic acid. Trehalose dimycolate + H2O <=> Mycolic acid + Trehalose monomycolate (R13279). Catalysed by trehalose dimycolate hydrolase: Mjls_1146.
  UDP-glucose <=> D-Glucose 1-phosphate. UTP + D-Glucose 1-phosphate <=> Diphosphate + UDP-glucose (R00289, EC 2.7.7.9). Catalysed by UTP--glucose-1-phosphate uridylyltransferase: Mjls_4668.
  UDP-glucose <=> Amylose. UDP-glucose + Amylose <=> UDP + Amylose (R00292, EC 2.4.1.11). Catalysed by glycogen synthase: Mjls_1847.
  D-Fructose <=> D-Fructose 6-phosphate. ATP + D-Fructose <=> ADP + D-Fructose 6-phosphate (R00760, EC 2.7.1.4). Catalysed by fructokinase: Mjls_4740.
  Sucrose <=> D-Fructose. Sucrose + H2O <=> D-Fructose + D-Glucose (R00801, EC 3.2.1.20). Catalysed by alpha-glucosidase: Mjls_3616.
  UDP-glucose <=> alpha,alpha'-Trehalose 6-phosphate. UDP-glucose + alpha-D-Glucose 6-phosphate <=> UDP + alpha,alpha'-Trehalose 6-phosphate (R02737, EC 2.4.1.15). Catalysed by trehalose 6-phosphate synthase: Mjls_4992.
  alpha,alpha'-Trehalose 6-phosphate <=> alpha,alpha-Trehalose. alpha,alpha'-Trehalose 6-phosphate + H2O <=> alpha,alpha-Trehalose + Orthophosphate (R02778, EC 3.1.3.12). Catalysed by trehalose 6-phosphate phosphatase: Mjls_5099.
  Links UDP-glucose and UDP-6-sulfoquinovose. UDP-glucose + Sulfite <=> UDP-6-sulfoquinovose + H2O (R05775, EC 3.13.1.1). Catalysed by UDP-sulfoquinovose synthase: Mjls_4947.
  (S)-3-Methyl-2-oxopentanoic acid + Enzyme N6-(lipoyl)lysine <=> [Dihydrolipoyllysine-residue (2-methylpropanoyl)transferase] S-(2-methylbutanoyl)dihydrolipoyllysine + CO2 (R04225, EC 1.2.4.4). Catalysed by 2-oxoisovalerate dehydrogenase E1 component subunit alpha: Mjls_3631; 2-oxoisovalerate dehydrogenase E1 component subunit beta: Mjls_3630; 2-oxoisovalerate dehydrogenase E1 component: Mjls_1956.
  Prephytoene diphosphate <=> all-trans-Phytoene + Diphosphate (R07270, EC 2.5.1.32). Catalysed by 15-cis-phytoene synthase: Mjls_5455.
  Enzyme N6-(dihydrolipoyl)lysine + NAD+ <=> Enzyme N6-(lipoyl)lysine + NADH + H+ (R07618, EC 1.8.1.4). Catalysed by dihydrolipoyl dehydrogenase: Mjls_0624.
  Long-chain acyl-[acyl-carrier protein] + NAD+ <=> Long-chain trans-2-enoyl-[acyl-carrier protein] + NADH + H+ (R13261, EC 1.3.1.118). Catalysed by meromycolic acid enoyl-[acyl-carrier protein] reductase: Mjls_2494.

[Other genes on the map]
  Mjls_4099: pyruvate phosphate dikinase [K01006; EC 2.7.9.1]
  Mjls_5391: mycolic acid condensase [K12437]

[Modules complete in this genome]
  Valine/isoleucine biosynthesis, pyruvate => valine / 2-oxobutanoate => isoleucine (M00019)
  Cysteine biosynthesis, serine => cysteine (M00021)
  Shikimate pathway, phosphoenolpyruvate + erythrose-4P => chorismate (M00022)
  C10-C20 isoprenoid biosynthesis, bacteria (M00364)
  C10-C20 isoprenoid biosynthesis, archaea (M00365)
  Histidine biosynthesis, PRPP => histidine (M00026)
  Pantothenate biosynthesis, valine/L-aspartate => pantothenate (M00119)
  Threonine biosynthesis, aspartate => homoserine => threonine (M00018)
  C5 isoprenoid biosynthesis, non-mevalonate pathway (M00096)
  Lycopene biosynthesis, geranylgeranyl-PP => lycopene (M00097)
  Leucine biosynthesis, 2-oxoisovalerate => 2-oxoisocaproate (M00432)
  Siroheme biosynthesis, glutamyl-tRNA => siroheme (M00846)
  dTDP-L-Rha biosynthesis, Glc-1P => dTDP-L-Rha (M00793)
  Ergothioneine biosynthesis, bacteria, histidine => ergothioneine (M01062)
  Ornithine-ammonia cycle (M00978)

[Related pathways]
  Glycolysis / Gluconeogenesis; Citrate cycle (TCA cycle); Pentose phosphate pathway; Ascorbate and aldarate metabolism; Steroid biosynthesis; Ubiquinone and other terpenoid-quinone biosynthesis; Arginine biosynthesis; Purine metabolism; Alanine, aspartate and glutamate metabolism; Glycine, serine and threonine metabolism; Monobactam biosynthesis; Cysteine and methionine metabolism; Valine, leucine and isoleucine degradation; Valine, leucine and isoleucine biosynthesis; Lysine biosynthesis; Carbapenem biosynthesis; Histidine metabolism; Tryptophan metabolism; Phenylalanine, tyrosine and tryptophan biosynthesis; Novobiocin biosynthesis; Cyanoamino acid metabolism; Starch and sucrose metabolism; Streptomycin biosynthesis; Polyketide sugar unit biosynthesis; Acarbose and validamycin biosynthesis; Glycerophospholipid metabolism; alpha-Linolenic acid metabolism; Glyoxylate and dicarboxylate metabolism; Butanoate metabolism; Riboflavin metabolism; Pantothenate and CoA biosynthesis; Porphyrin metabolism; Terpenoid backbone biosynthesis; Carotenoid biosynthesis; Biosynthesis of siderophore group nonribosomal peptides; Biosynthesis of enediyne antibiotics
